One subsystem of Pseudomonas putida KT2440 merged with RP_model_1_4 (brsynth/rptools), a genome-scale metabolic model of Pseudomonas putida KT2440: 4 reactions and 3 genes.

1. RA6FDE8D6, EC 1.3.1.2
   H(+) + uracil + NADPH <=> NADP(+) + 5,6-dihydrouracil  (cytoplasm)
   Genes: Q88FQ0_PSEPK

2. RE1CA5644, EC 3.5.2.2
   H2O + 5,6-dihydrouracil => H(+) + 3-ureidopropanoate  (cytoplasm)

3. RA6046011, EC 3.5.1.6
   2 H(+) + H2O + 3-ureidopropanoate => CO2 + beta-alanine + NH4(+)  (cytoplasm)
   Genes: Q88Q81_PSEPK

4. R471967E1, EC 6.3.2.1
   beta-alanine + ATP + (R)-pantoate => H(+) + diphosphate + AMP + (R)-pantothenate  (cytoplasm)
   Genes: PANC_PSEPK

Genes: PANC_PSEPK, Q88Q81_PSEPK, Q88FQ0_PSEPK

Subsystem: kegg:beta-Alanine metabolism